One subsystem of Model Exported from COBRA Toolbox (emilpaulitz/PCM), a genome-scale metabolic model of an organism or community that the file does not name: 10 reactions and 8 genes.

1. glutathione:NADP+ oxidoreductase, EC 1.8.1.7
   NADPH + H+, proton + Glutathione disulfide + 0.28052 prot_G00672 -> NADP+ + 2 Glutathione  (chloroplast)
   Genes: ATCol_0_3G48620

2. glutathione:hydrogen-peroxide oxidoreductase, EC 1.11.1.9
   Hydrogen peroxide + 2 Glutathione + 0.0106857 prot_Q9SZ54 -> 2 H2O, water + Glutathione disulfide  (chloroplast)
   Genes: At4g31870
   Note: Imported from aragem model, gpr from Uniprot

3. glutathione gamma-glutamylaminopeptidase, EC 3.4.19.13
   H2O, water + Glutathione + 0.448643 prot_standard -> Glutamate + Cys-Gly  (chloroplast)
   Note: Evidence and GPR from Uniprot or BRENDA

4. L-glutamate:L-cysteine gamma-ligase (ADP-forming), EC 6.3.2.2
   Adenosine 5-triphosphate + Glutamate + Cysteine + 2.04857 prot_G01109 -> Adenosine 5-diphosphate + Orthophosphate + gamma-L-Glutamyl-L-cysteine  (chloroplast)
   Genes: ATCol_0_4G34540

5. gamma-L-glutamyl-L-cysteine:glycine ligase (ADP-forming), EC 6.3.2.3
   Adenosine 5-triphosphate + Glycine + gamma-L-Glutamyl-L-cysteine + 1.06773 prot_P46416 -> Adenosine 5-diphosphate + Orthophosphate + Glutathione + 2 H+, proton  (chloroplast)
   Genes: At5g27380
   Note: Imported from aragem model, gpr from Uniprot

6. glutathione:dehydroascorbate oxidoreductase, EC 1.8.5.1
   2 Glutathione + Dehydroascorbate + 7.93404e-05 prot_Q8LE52 -> Ascorbate + Glutathione disulfide  (chloroplast)
   Genes: At5g16710
   Note: Imported from aragem model, gpr from Uniprot

7. L-cysteinylglycine dipeptidase, EC 3.4.11.1, 3.4.11.2, 3.4.11.23, 3.4.13.-
   H2O, water + Cys-Gly + 0.143914 prot_Q8RX72 -> Glycine + Cysteine  (chloroplast)
   Genes: At4g30910
   Note: Imported from aragem model, gpr from Uniprot

8. L-cysteinylglycine dipeptidase, EC 3.4.11.1, 3.4.11.2, 3.4.11.23, 3.4.13.-
   H2O, water + Cys-Gly + 0.143954 prot_Q944P7 -> Glycine + Cysteine  (chloroplast)
   Genes: At4g30920
   Note: Imported from aragem model, gpr from Uniprot

9. Isocitrate:NADP+ oxidoreductase (decarboxylating), EC 1.1.1.42
   NADP+ + Isocitrate + 0.0476514 prot_G01274 -> NADPH + alpha-Ketoglutarate, 2-Oxoglutarate + CO2, carbon dioxide  (chloroplast)
   Genes: ATCol_0_5G21860

10. Isocitrate:NADP+ oxidoreductase (decarboxylating) (reversible), EC 1.1.1.42
   NADPH + alpha-Ketoglutarate, 2-Oxoglutarate + CO2, carbon dioxide + 0.0476514 prot_G01274 -> NADP+ + Isocitrate  (chloroplast)
   Genes: ATCol_0_5G21860

Subsystem: Glutathione metabolism